B_coprocola (behzadk/ParaGEM): genome-scale metabolic model of an organism or community that the file does not name
File B_coprocola.xml in the GitHub repository behzadk/ParaGEM.

The model has 1385 reactions, 1036 metabolites and 549 genes. Metabolites by compartment: cytosol 705, periplasm 182, extracellular space 149.
The model file names no subsystems; reactions are grouped by the subsystem or pathway that their identifiers have in BiGG, VMH, KEGG or MetaCyc, so a group may be only a fragment of its pathway.

Subsystems (reactions, genes):
- Exchange and demand reactions: 148, 0
- Cell Envelope Biosynthesis: 114, 32
- Glycerophospholipid metabolism: 113, 9
- Cofactor and Prosthetic Group Biosynthesis: 112, 85
- Transport, Inner Membrane: 106, 26
- Nucleotide Salvage Pathway: 103, 40
- Transport, Outer Membrane Porin: 72, 2
- Alternate Carbon Metabolism: 68, 67
- Transport: 59, 40
- Transport, extracellular: 37, 13
- Arginine and proline metabolism: 23, 18
- Purine and Pyrimidine Biosynthesis: 23, 25
- Inorganic Ion Transport and Metabolism: 22, 17
- Tyrosine, Tryptophan, and Phenylalanine Metabolism: 21, 25
- Lipopolysaccharide Biosynthesis / Recycling: 20, 13
- Glycolysis / Gluconeogenesis: 18, 25
- Membrane Lipid Metabolism: 15, 7
- Valine, leucine, and isoleucine metabolism: 15, 10
- Methionine Metabolism: 15, 10
- Murein Recycling: 13, 11
- Folate Metabolism: 11, 8
- Reactions with no subsystem: 11, 8
- Pentose phosphate pathway: 11, 8
- Murein Biosynthesis: 11, 5
- Threonine and Lysine Metabolism: 10, 10
- Nitrogen metabolism: 9, 6
- Alanine and Aspartate Metabolism: 9, 11
- Histidine metabolism: 9, 8
- Transport, Outer Membrane: 9, 7
- Cysteine Metabolism: 8, 14
- Glycine and Serine Metabolism: 8, 9
- Vitamins and Cofactor Biosynthesis: 7, 4
- Citric Acid Cycle: 6, 6
- Mannan Metabolism: 6, 2
- NAD Metabolism: 6, 4
- Pyruvate metabolism: 5, 8
- Methylglyoxal Metabolism: 5, 6
- Amino Acid Metabolism: 5, 3
- Glutamate metabolism: 5, 5
- Lysine biosynthesis: 4, 2
- Oxidative Phosphorylation: 4, 8
- Energy Metabolism: 4, 3
- Pyrimidine metabolism: 4, 4
- Fatty Acid Metabolism: 4, 0
- Galactose metabolism: 4, 2
- Xylan Metabolism: 4, 2
- Anaplerotic Reactions: 4, 5
- Fatty Acid Degradation: 3, 2
- Nucleotide Metabolism: 3, 3
- Starch metabolism: 3, 2
- Butanoate metabolism: 3, 3
- Fatty acid activation: 3, 2
- Central Metabolism: 3, 5
- Carbohydrates and related molecules: 3, 1
- TCA cycle: 3, 4
- Lipids: 2, 1
- Propanoate metabolism: 2, 3
- Nucleotides: 2, 3
- Purine metabolism: 2, 1
- Starch and sucrose metabolism: 2, 4
- Folate biosynthesis: 2, 3
- Riboflavin metabolism: 2, 4
- Glycine, serine and threonine metabolism: 2, 2
- Glucan Metabolism: 2, 3
- Laminarine Metabolism: 2, 3
- Fructose and mannose metabolism: 2, 1
- Biomass and maintenance functions: 2, 4
- Sulfur metabolism: 2, 0
- Gluconeogenesis: 2, 0
- Respiration: 2, 2
- Glycine, serine, alanine, and threonine metabolism: 2, 2
- Ubiquinone and other terpenoid-quinone biosynthesis: 1, 1
- Aminosugars metabolism: 1, 0
- Coenzymes and prosthetic groups: 1, 1
- IMP Biosynthesis: 1, 1
- Glycerolipid metabolism: 1, 2
- Phenylalanine, tyrosine and tryptophan biosynthesis: 1, 2
- Cellulose Metabolism: 1, 0
- Alternate Carbon and Nitrogen source, Amines and Polyamines Metabolism: 1, 1
- Pyrimidine catabolism: 1, 1
- Respiratory chain: 1, 2
- One carbon pool by folate: 1, 2
- Glycogen Metabolism: 1, 1
- Nitrite metabolism: 1, 1
- Tyrosine metabolism: 1, 1
- ICIT transport: 1, 0
- Amino acids and related molecules: 1, 1
- Anaplerotic Pathway: 1, 0
- Terpenoid backbone biosynthesis: 1, 1
- Inositol phosphate metabolism: 1, 1
- Nicotinate and nicotinamide metabolism: 1, 1
- Nitrate Reduction Pathway: 1, 0
- Pyridoxine Metabolism: 1, 0
- Secondary transporters: 1, 1
- Glycogen and sucrose metabolism: 1, 1
- Alanine, aspartate and glutamate metabolism: 1, 0
- Oxidoreduction of electron transfer metabolites: 1, 0
- FUM transport: 1, 1
- Lipopolysaccharide biosynthesis: 1, 1
- Cofactor and Prosthetic Group Metabolism: 1, 4

Biomass reaction Biomass reaction: 0.00022315 10-Formyltetrahydrofolate [cytosol] + 0.514035 L-Alanine [cytosol] + 0.00022315 S-Adenosyl-L-methionine [cytosol] + 0.295991 L-Arginine [cytosol] + 0.241217 L-Asparagine [cytosol] + 0.241217 L-Aspartate [cytosol] + 54.1613 ATP [cytosol] + 0.00520851 Calcium [cytosol] + 0.00520851 Chloride [cytosol] + 0.000576388 Coenzyme A [cytosol] + 0.000100067 Co2+ [cytosol] + 0.133598 CTP [cytosol] + 0.000709478 Cu2+ [cytosol] + 0.0916417 L-Cysteine [cytosol] + 0.0261836 DATP [cytosol] + 0.0270352 DCTP [cytosol] + 0.0270352 DGTP [cytosol] + 0.0261836 DTTP [cytosol] + 0.00022315 Flavin adenine dinucleotide oxidized [cytosol] + 0.00671952 Fe2+ [cytosol] + 0.00781326 Fe3+ [cytosol] + 0.263337 L-Glutamine [cytosol] + 0.263337 L-Glutamate [cytosol] + 0.613051 Glycine [cytosol] + 0.215241 GTP [cytosol] + 48.6343 H2O [cytosol] + 0.0948018 L-Histidine [cytosol] + 0.290725 L-Isoleucine [cytosol] + 0.195325 Potassium [cytosol] + 0.0194691 KDO(2)-lipid IV(A) [periplasm] + 0.450835 L-Leucine [cytosol] + 0.343392 L-Lysine [cytosol] + 0.15379 L-Methionine [cytosol] + 0.00868085 Magnesium [cytosol] + 0.00022315 5,10-Methylenetetrahydrofolate [cytosol] + 0.000691466 Mn2+ [cytosol] + 0.000100067 Menaquinol 8 [cytosol] + 0.0139034 Two disacharide linked murein units, pentapeptide crosslinked tetrapeptide (A2pm->D-ala) (middle of chain) [periplasm] + 0.00183223 Nicotinamide adenine dinucleotide [cytosol] + 0.000447301 Nicotinamide adenine dinucleotide phosphate [cytosol] + 0.01788 Phosphatidylethanolamine (dihexadecanoyl, n-C16:0) [cytosol] + 0.045977 Phosphatidylethanolamine (dihexadecanoyl, n-C16:0) [periplasm] + 0.0541905 Phosphatidylethanolamine (dihexadec-9enoyl, n-C16:1) [cytosol] + 0.0210742 Phosphatidylethanolamine (dihexadec-9enoyl, n-C16:1) [periplasm] + 0.18539 L-Phenylalanine [cytosol] + 0.00022315 Protoheme [cytosol] + 0.221204 L-Proline [cytosol] + 0.00022315 Pyridoxal 5'-phosphate [cytosol] + 0.00022315 Riboflavin [cytosol] + 0.215937 L-Serine [cytosol] + 0.00022315 Siroheme [cytosol] + 0.00434092 Sulfate [cytosol] + 0.00022315 5,6,7,8-Tetrahydrofolate [cytosol] + 0.00022315 Thiamine diphosphate [cytosol] + 0.253858 L-Threonine [cytosol] + 0.0568813 L-Tryptophan [cytosol] + 0.137989 L-Tyrosine [cytosol] + 0.144201 UTP [cytosol] + 0.423447 L-Valine [cytosol] + 0.00034123 Zinc [cytosol] => 53.9864 ADP [cytosol] + 53.9864 H+ [cytosol] + 53.982 Phosphate [cytosol] + 0.774424 Diphosphate [cytosol]